blankName (SysBioChalmers/Yarrowia_Multifactor): Fructose and mannose metabolism
Organism: Yarrowia lipolytica CLIB122
16 reactions and 10 genes.

- NAD + D-glucitol + 4.23064 prot_Q6C648 → H+_p+1 + NADH + D-fructose in the cytoplasm. D-sorbitol dehydrogenase (D-fructose producing), encoded by YALI0E12463g.
- H+_p+1 + GTP + D-mannose 1-phosphate + 0.760472 prot_Q6CCU3 → diphosphate + GDP-alpha-D-mannose in the cytoplasm. mannose-1-phosphate guanylyltransferase, encoded by YALI0C06490g.
- H+_p+1 + NADPH + D-fructose + 0.122083 prot_Q6CEE9 → D-mannitol + NADP(+) in the cytoplasm. mannitol dehydrogenase (reversible), encoded by YALI0B16192g.
- D-mannitol + NADP(+) + 0.461302 prot_Q6CEE9 → H+_p+1 + NADPH + D-fructose in the cytoplasm. mannitol dehydrogenase, encoded by YALI0B16192g.
- ATP + D-fructose + 0.26384 prot_F2Z672 → H+_p+1 + ADP + D-fructose 6-phosphate in the cytoplasm. hexokinase (D-fructose:ATP), encoded by YALI0B22308g.
- D-fructose 6-phosphate + 0.0898306 prot_Q6CE59 → D-mannose 6-phosphate in the cytoplasm. mannose-6-phosphate isomerase (reversible), encoded by YALI0B18348g.
- D-mannose 6-phosphate + 0.566678 prot_Q6CE59 → D-fructose 6-phosphate in the cytoplasm. mannose-6-phosphate isomerase, encoded by YALI0B18348g.
- ATP + D-fructose 6-phosphate + 0.477621 prot_Q6C045 → H+_p+1 + ADP + beta-D-fructose 2,6-bisphosphate in the cytoplasm. 6-phosphofructo-2-kinase, encoded by YALI0F27885g.
- beta-D-fructose 2,6-bisphosphate + H2O + 4.52472 prot_Q6C5J2 → D-fructose 6-phosphate + phosphate in the cytoplasm. fructose-2,6-bisphosphate 2-phosphatase, encoded by YALI0E17633g.
- ATP + D-fructose 6-phosphate + 0.349361 prot_Q6C8B6 → H+_p+1 + ADP + beta-D-fructose 2,6-bisphosphate in the cytoplasm. 6-phosphofructo-2-kinase, encoded by YALI0D21010g.
- D-mannose 6-phosphate + 0.100128 prot_Q6C985 → D-mannose 1-phosphate in the cytoplasm. phosphomannomutase (reversible), encoded by YALI0D13112g.
- D-mannose 1-phosphate + 0.092998 prot_Q6C985 → D-mannose 6-phosphate in the cytoplasm. phosphomannomutase, encoded by YALI0D13112g.
- ATP + D-mannose + 0.26384 prot_F2Z672 → H+_p+1 + ADP + D-mannose 6-phosphate in the cytoplasm. hexokinase (D-mannose:ATP), encoded by YALI0B22308g.
- NAD + L-glucitol + 4.23064 prot_Q6C648 → H+_p+1 + NADH + L-sorbose in the cytoplasm. L-sorbitol dehydrogenase (L-sorbose-producing), encoded by YALI0E12463g.
- D-fructose 1-phosphate + 1.35305 prot_Q6C4K5 → D-glyceraldehyde + dihydroxyacetone phosphate in the cytoplasm. D-fructose 1-phosphate D-glyceraldehyde-3-phosphate-lyase, encoded by YALI0E26004g.
- D-glyceraldehyde + dihydroxyacetone phosphate + 1.11824 prot_Q6C4K5 → D-fructose 1-phosphate in the cytoplasm. D-fructose 1-phosphate D-glyceraldehyde-3-phosphate-lyase (reversible), encoded by YALI0E26004g.